SRR9221904.asm1 (Gibbons-Lab/2021_microbiome_course_data): ATP-driven transport
Organism: an organism or community that the file does not name
12 reactions and 14 genes.
The model file names no subsystems; reactions are grouped by the subsystem or pathway that their identifiers have in BiGG, VMH, KEGG or MetaCyc, so a group may be only a fragment of its pathway.

1. L-arginine transport via ABC system, EC 3.6.3.21
   L-Arginine [extracellular space] + ATP [cytosol] + H2O [cytosol] → ADP [cytosol] + L-Arginine [cytosol] + H+ [cytosol] + Phosphate [cytosol]
   Genes: k79_101_139 or k79_29_6 or k79_70_9 or k79_80_10 or (k79_29_6 and k79_70_9) or (k79_29_6 and k79_70_8 and k79_70_9)

2. L-asparagine transport via ABC system
   L-Asparagine [extracellular space] + ATP [cytosol] + H2O [cytosol] → ADP [cytosol] + L-Asparagine [cytosol] + H+ [cytosol] + Phosphate [cytosol]
   Genes: k79_101_139 or k79_29_6 or k79_70_9 or k79_80_10

3. Glycine transport via ABC system
   ATP [cytosol] + Glycine [extracellular space] + H2O [cytosol] → ADP [cytosol] + Glycine [cytosol] + H+ [cytosol] + Phosphate [cytosol]
   Genes: k79_101_139 or k79_29_6 or k79_70_9 or k79_80_10

4. L-lysine transport via ABC system, EC 3.6.3.21
   ATP [cytosol] + H2O [cytosol] + L-Lysine [extracellular space] → ADP [cytosol] + H+ [cytosol] + L-Lysine [cytosol] + Phosphate [cytosol]
   Genes: k79_101_139 or k79_104_50 or k79_29_6 or k79_70_9 or k79_80_10

5. NAabc
   ATP [cytosol] + H2O [cytosol] + Sodium [extracellular space] → ADP [cytosol] + H+ [cytosol] + Sodium [cytosol] + Phosphate [cytosol]
   Genes: k79_105_18

6. NO3abc
   ATP [cytosol] + H2O [cytosol] + Nitrate [extracellular space] → ADP [cytosol] + H+ [cytosol] + Nitrate [cytosol] + Phosphate [cytosol]
   Genes: k79_42_58 or k79_85_20 or k79_98_41 or (k79_98_40 and k79_98_41)

7. PHEabc
   ATP [cytosol] + H2O [cytosol] + L-Phenylalanine [extracellular space] → ADP [cytosol] + H+ [cytosol] + L-Phenylalanine [cytosol] + Phosphate [cytosol]
   Genes: k79_101_139 or k79_29_6 or k79_70_9 or k79_80_10

8. Raffinose transport via ABC system (import)
   ATP [cytosol] + H2O [cytosol] + Raffinose [extracellular space] → ADP [cytosol] + H+ [cytosol] + Phosphate [cytosol] + Raffinose [cytosol]
   Genes: k79_86_2 and k79_86_3

9. L-serine transport via ABC system
   ATP [cytosol] + H2O [cytosol] + L-Serine [extracellular space] → ADP [cytosol] + H+ [cytosol] + Phosphate [cytosol] + L-Serine [cytosol]
   Genes: k79_101_139 or k79_29_6 or k79_70_9 or k79_80_10

10. L-threonine transport via ABC system
   ATP [cytosol] + H2O [cytosol] + L-Threonine [extracellular space] → ADP [cytosol] + H+ [cytosol] + Phosphate [cytosol] + L-Threonine [cytosol]
   Genes: k79_101_139 or k79_29_6 or k79_70_9 or k79_80_10 or (k79_105_18 and k79_85_26)

11. TRPabc
   ATP [cytosol] + H2O [cytosol] + L-Tryptophan [extracellular space] → ADP [cytosol] + H+ [cytosol] + Phosphate [cytosol] + L-Tryptophan [cytosol]
   Genes: k79_101_139 or k79_29_6 or k79_70_9 or k79_80_10

12. TYRabc
   ATP [cytosol] + H2O [cytosol] + L-Tyrosine [extracellular space] → ADP [cytosol] + H+ [cytosol] + Phosphate [cytosol] + L-Tyrosine [cytosol]
   Genes: k79_101_139 or k79_29_6 or k79_70_9 or k79_80_10